Path2Models BMID000000141337: Sulfur metabolism
Organism: Chloroherpeton thalassium (strain ATCC 35110 / GB-78)
2 reactions and 6 genes.
The model assigns no subsystems; reactions are grouped by the KEGG pathway of their KEGG reaction, so a group may be only a fragment of its pathway. Arrows are two-way because the pipeline did not curate directions.

reaction | equation | compartment | EC | gene rule | PMID
O3-acetyl-L-serine:hydrogen-sulfide 2-amino-2-carboxyethyltransferase | acetate + L-cysteine zwitterion <=> O-acetyl-L-serine zwitterion + hydrogen sulfide | intracellular | 2.5.1.47, 2.5.1.49, 2.5.1.65, 4.2.99.8 | Ctha_0051 or Ctha_1507 or MetaCyc_GHTO_51_MONOMER or MetaCyc_GHTO_1535_MONOMER | -
acetyl-CoA:L-serine O-acetyltransferase | CoA + O-acetyl-L-serine zwitterion <=> acetyl-CoA(4-) + L-serine | intracellular | 2.3.1.30 | Ctha_2611 or MetaCyc_GHTO_2661_MONOMER | -

Genes: Ctha_0051, Ctha_1507, MetaCyc_GHTO_51_MONOMER, MetaCyc_GHTO_1535_MONOMER, Ctha_2611, MetaCyc_GHTO_2661_MONOMER